One subsystem of Model Exported from COBRA Toolbox (emilpaulitz/PCM), a genome-scale metabolic model of Arabidopsis thaliana: 21 reactions and 15 genes.

- Adenosine 5-triphosphate + L-Alanine + tRNA(Ala) => Diphosphate, Pyrophosphate + Adenosine 5-monophosphate + L-Alanyl-tRNA in the chloroplast. L-alanine:tRNA(Ala) ligase (AMP-forming) (EC 6.1.1.7), encoded by EMB1030 [At5g22800]. Imported from aragem model, gpr from Uniprot
- Adenosine 5-triphosphate + Cysteine + tRNA(Cys) <=> Diphosphate, Pyrophosphate + Adenosine 5-monophosphate + L-Cysteinyl-tRNA(Cys) in the chloroplast. L-Cysteine:tRNA(Cys) ligase (AMP-forming) (EC 6.1.1.16), encoded by SYCO ARATH [At2g31170].
- Adenosine 5-triphosphate + L-Methionine + tRNA(Met) <=> Diphosphate, Pyrophosphate + Adenosine 5-monophosphate + L-Methionyl-tRNA in the chloroplast. L-Methionine:tRNAMet ligase (AMP-forming) (EC 6.1.1.10), encoded by OVA1 [At3g55400].
- Adenosine 5-triphosphate + L-Isoleucine + tRNA(Ile) <=> Diphosphate, Pyrophosphate + Adenosine 5-monophosphate + L-Isoleucyl-tRNA(Ile) in the chloroplast. L-Isoleucine:tRNA(Ile) ligase (AMP-forming) (EC 6.1.1.5), encoded by OVA2 [At5g49030].
- Adenosine 5-triphosphate + L-Valine + tRNA(Val) <=> Diphosphate, Pyrophosphate + Adenosine 5-monophosphate + L-Valyl-tRNA(Val) in the chloroplast. L-Valine:tRNAVal ligase (AMP-forming) (EC 6.1.1.9), encoded by EMB2247 [At5g16715].
- Adenosine 5-triphosphate + L-Tryptophan + tRNA(Trp) <=> Diphosphate, Pyrophosphate + Adenosine 5-monophosphate + L-Tryptophanyl-tRNA(Trp) in the chloroplast. L-Tryptophan -tRNA(Trp) ligase (AMP-forming) (EC 6.1.1.2), encoded by OVA4 [At2g25840].
- Adenosine 5-triphosphate + Glutamine + tRNA(Gln) <=> Diphosphate, Pyrophosphate + Adenosine 5-monophosphate + Glutaminyl-tRNA in the chloroplast. L-glutamine:tRNA(Gln) ligase (AMP-forming) (EC 6.1.1.18), no gene assigned.
- Adenosine 5-triphosphate + L-Histidine + tRNA(His) <=> Diphosphate, Pyrophosphate + Adenosine 5-monophosphate + L-Histidyl-tRNA(His) in the chloroplast. L-histidine:tRNA(His) ligase (AMP-forming) (EC 6.1.1.21), no gene assigned.
- Adenosine 5-triphosphate + L-Leucine + tRNA(Leu) <=> Diphosphate, Pyrophosphate + Adenosine 5-monophosphate + L-Leucyl-tRNA in the chloroplast. L-leucine:tRNA(Leu) ligase (AMP-forming) (EC 6.1.1.4), no gene assigned.
- Adenosine 5-triphosphate + Phenylalanine + tRNA(Phe) <=> Diphosphate, Pyrophosphate + Adenosine 5-monophosphate + L-Phenylalanyl-tRNA(Phe) in the chloroplast. L-phenylalanine:tRNA(Ala) ligase (AMP-forming) (EC 6.1.1.20), no gene assigned.
- Adenosine 5-triphosphate + L-Threonine + tRNA(Thr) <=> Diphosphate, Pyrophosphate + Adenosine 5-monophosphate + L-Threonyl-tRNA(Thr) in the chloroplast. L-threonine:tRNA(Thr) ligase (AMP-forming) (EC 6.1.1.3), no gene assigned.
- Adenosine 5-triphosphate + L-Arginine + tRNA(Arg) => Diphosphate, Pyrophosphate + Adenosine 5-monophosphate + L-Arginyl-tRNA(Arg) in the chloroplast. L-arginine:tRNA(Arg) ligase (AMP-forming) (EC 6.1.1.19), encoded by emb1027 [At4g26300]. Imported from aragem model, gpr from Uniprot
- Adenosine 5-triphosphate + Glycine + tRNA(Gly) => Diphosphate, Pyrophosphate + Adenosine 5-monophosphate + Glycyl-tRNA(Gly) in the chloroplast. glycine:tRNA(Gly) ligase (AMP-forming) (EC 6.1.1.14), encoded by EDD1 [At3g48110]. Imported from aragem model, gpr from Uniprot
- Adenosine 5-triphosphate + Serine + tRNA(Ser) => Diphosphate, Pyrophosphate + Adenosine 5-monophosphate + L-Seryl-tRNA(Ser) in the chloroplast. L-serine:tRNA(Ser) ligase (AMP-forming) (EC 6.1.1.11), encoded by SRS [At1g11870]. Imported from aragem model, gpr from Uniprot
- Adenosine 5-triphosphate + Lysine + tRNA(Lys) => Diphosphate, Pyrophosphate + Adenosine 5-monophosphate + L-Lysyl-tRNA in the chloroplast. L-lysine:tRNALys ligase (AMP-forming) (EC 6.1.1.6), encoded by OVA5 [At3g13490]. Imported from aragem model, gpr from Uniprot
- Adenosine 5-triphosphate + L-Asparagine + tRNA(Asn) => Diphosphate, Pyrophosphate + Adenosine 5-monophosphate + L-Asparaginyl-tRNA(Asn) in the chloroplast. L-asparagine:tRNA(Asn) ligase (AMP-forming) (EC 6.1.1.22), encoded by NS1 [At4g17300]. Imported from aragem model, gpr from Uniprot
- Adenosine 5-triphosphate + Aspartate + tRNA(Asp) => Diphosphate, Pyrophosphate + Adenosine 5-monophosphate + L-Aspartyl-tRNA(Asp) in the chloroplast. L-aspartate:tRNA(Asp) ligase (AMP-forming) (EC 6.1.1.12, 6.1.1.23), encoded by AT4G33760 [At4g33760]. Imported from aragem model, gpr from Uniprot
- Adenosine 5-triphosphate + L-Tyrosine + tRNA(Tyr) => Diphosphate, Pyrophosphate + Adenosine 5-monophosphate + L-Tyrosyl-tRNA(Tyr) in the chloroplast. L-tyrosine:tRNA(Tyr) ligase (AMP-forming) (EC 6.1.1.1), encoded by EMB2768 [At3g02660]. Imported from aragem model, gpr from Uniprot
- Adenosine 5-triphosphate + L-Proline + tRNA(Pro) => Diphosphate, Pyrophosphate + Adenosine 5-monophosphate + L-Prolyl-tRNA(Pro) in the chloroplast. L-proline:tRNA(Pro) ligase (AMP-forming) (EC 6.1.1.15), encoded by OVA6 [At5g52520]. Imported from aragem model, gpr from Uniprot
- Adenosine 5-triphosphate + Glutamate + tRNA(Gln) => Diphosphate, Pyrophosphate + Adenosine 5-monophosphate + L-Glutamyl-tRNA(Gln) in the chloroplast. L-glutamate:tRNA(Gln) ligase (AMP-forming) (EC 6.1.1.24), no gene assigned. Evidence and GPR from Uniprot or BRENDA
- H2O, water + Adenosine 5-triphosphate + Glutamine + L-Glutamyl-tRNA(Gln) => Adenosine 5-diphosphate + Orthophosphate + Glutamate + H+, proton + Glutaminyl-tRNA in the chloroplast. Glu-tRNA(Gln):L-glutamine amido-ligase (ADP-forming) (EC 6.3.5.7), encoded by AT3G25660 [At3g25660]. Evidence and GPR from Uniprot or BRENDA

Genes: EMB1030, emb1027, SYCO ARATH, EDD1, SRS, OVA5, OVA1, NS1, OVA2, EMB2247, AT4G33760, EMB2768, OVA4, OVA6, AT3G25660

Subsystem: Aminoacyl-tRNA biosynthesis